AGORA2 Enterococcus faecalis B3042: Cell wall biosynthesis
Organism: Enterococcus faecalis B3042
64 reactions and 29 genes.

1. CDP-glycerol polyglycerophosphate glycerophosphotransferase (CDPGLYCGPT)
   N-Acetyl-beta-D-mannosaminyl-1,4-N-acetyl-D- glucosaminyldiphosphoundecaprenol + 45 CDPglycerol <=> 45 CMP + 45 proton + Prenol-45n teichoic acid  (cytosol)
   Genes: SAE_RS17135 and SAE_RS11380

2. D-alanine-polyphosphoribitol ligase (ALAPGPL)
   45 D-alanine + 45 ATP + Prenol-45n teichoic acid => 45 AMP + 45 Water + 45 Diphosphate + Prenol-45n teichoic acid-alanine substituted  (cytosol)
   Genes: SAE_RS18135 and SAE_RS18140 and SAE_RS18130 and SAE_RS18145

3. Teichoic acid D-alanine substituted export (TECAAE)
   Peptidoglycan polymer (n-1 subunits) + Prenol-45n teichoic acid-alanine substituted <=> glycerol teichoic acid (n=45), linked, D-ala substituted + Undecaprenyl phosphate  (cytosol)
   Genes: (SAE_RS15915 or SAE_RS17100) and (SAE_RS15920 or SAE_RS17095)

4. UDP-N-acetylglucosamine:undecaprenylphosphate N-acetylglucosamine -1-phosphate transferase (ACGAMT), EC 2.7.8.33
   UDP-N-acetyl-alpha-D-glucosamine(2-) + Undecaprenyl phosphate => UMP + Undecaprenyl diphospho N-acetyl-glucosamine  (cytosol)
   Genes: SAE_RS15980

5. Minor teichoic acid synthesis (n=30) (TECA4S)
   Water + 30 UDP-N-acetyl-D-galactosamine(2-) + 30 UDPglucose <=> minor teichoic acid (acetylgalactosamine glucose phosphate, n=30) + 30 UDP + 30 UMP  (cytosol)

6. phospho-N-acetylmuramoyl-pentapeptide-transferase (gamma-glutamate) (PAPPT2), EC 2.7.8.13
   UDP-N-acetylmuramoyl-L-alanyl-gamma-D-glutamyl-L-lysyl-D-alanyl-D-alanine + Undecaprenyl phosphate => Undecaprenyl-diphospho-N-acetylmuramoyl-L-alanyl-gamma-D-glutamyl-L-lysyl-D-alanyl-D-alanine + UMP  (cytosol)
   Genes: SAE_RS10430

7. UDP-N-acetylglucosamine-N-acetylmuramyl-(pentapeptide)pyrophosphoryl-undecaprenol N-acetylglucosamine transferase (UAGPT2), EC 2.4.1.227
   Undecaprenyl-diphospho-N-acetylmuramoyl-L-alanyl-gamma-D-glutamyl-L-lysyl-D-alanyl-D-alanine + UDP-N-acetyl-alpha-D-glucosamine(2-) => proton + Undecaprenyl-diphospho-N-acetylmuramoyl-(N-acetylglucosamine)-L-alanyl-gamma-D-glutamyl-L-lysyl-D-alanyl-D-alanine + UDP  (cytosol)
   Genes: SAE_RS10440

8. glutamine synthetase (uaaGgla) (GLNSP2), EC 6.3.1.2
   ATP + Ammonium + Undecaprenyl-diphospho-N-acetylmuramoyl-(N-acetylglucosamine)-L-alanyl-gamma-D-glutamyl-L-lysyl-D-alanyl-D-alanine => ADP + proton + hydrogenphosphate + Undecaprenyl-diphospho-N-acetylmuramoyl-(N-acetylglucosamine)-L-alanyl-D-isoglutaminyl-L-lysyl-D-alanyl-D-alanine  (cytosol)
   Genes: SAE_RS15805

9. phospho-N-acetylmuramoyl-pentapeptide-transferase (meso-2,6-diaminopimelate) (PAPPT3), EC 2.7.8.13
   Undecaprenyl phosphate + UDP-N-acetylmuramoyl-L-alanyl-D-glutamyl-meso-2,6-diaminopimeloyl-D-alanyl-D-alanine => Undecaprenyl-diphospho-N-acetylmuramoyl-L-alanyl-D-glutamyl-meso-2,6-diaminopimeloyl-D-alanyl-D-alanine + UMP  (cytosol)
   Genes: SAE_RS10430

10. UDP-N-acetylglucosamine-N-acetylmuramyl-(pentapeptide)pyrophosphoryl-undecaprenol N-acetylglucosamine transferase (UAGPT3), EC 2.4.1.227
   UDP-N-acetyl-alpha-D-glucosamine(2-) + Undecaprenyl-diphospho-N-acetylmuramoyl-L-alanyl-D-glutamyl-meso-2,6-diaminopimeloyl-D-alanyl-D-alanine => proton + Undecaprenyl-diphospho-N-acetylmuramoyl-(N-acetylglucosamine)-L-ala-D-glu-meso-2,6-diaminopimeloyl-D-ala-D-ala + UDP  (cytosol)
   Genes: SAE_RS10440

11. glutamine synthetase (uaagmda) (GLNSP3), EC 6.3.1.2
   ATP + Ammonium + Undecaprenyl-diphospho-N-acetylmuramoyl-(N-acetylglucosamine)-L-ala-D-glu-meso-2,6-diaminopimeloyl-D-ala-D-ala => ADP + proton + hydrogenphosphate + Undecaprenyl-diphospho-N-acetylmuramoyl-(N-acetylglucosamine)-L-alanyl-D-glutaminyl-meso-2,6-diaminopimeloyl-D-alanyl-D-alanine  (cytosol)
   Genes: SAE_RS15805

12. Peptidoglycan subunit synthesis (PEPGLY)
   Peptidoglycan polymer (n-1 subunits) + proton + Undecaprenyl-diphospho-N-acetylmuramoyl-(N-acetylglucosamine)-L-ala-D-glu-meso-2,6-diaminopimeloyl-D-ala-D-ala => Peptidoglycan polymer (n subunits) + Carbon dioxide + Undecaprenyl diphosphate  (cytosol)
   Genes: SAE_RS14110 or SAE_RS08960 or SAE_RS11260

13. undecaprenyl-diphosphatase (UDCPDP), EC 3.6.1.27
   Water + Undecaprenyl diphosphate => proton + hydrogenphosphate + Undecaprenyl phosphate  (cytosol)
   Genes: SAE_RS16875

14. Teichoic acid glucose substituted export (TECAGE)
   Peptidoglycan polymer (n-1 subunits) + Prenol-45n teichoic acid-glucose substituted <=> glycerol teichoic acid (n=45), linked, glucose substituted + Undecaprenyl phosphate  (cytosol)
   Genes: (SAE_RS15915 or SAE_RS17100) and (SAE_RS17095 or SAE_RS15920)

15. Teichoic acid unsubstituted export (TECAUE)
   Peptidoglycan polymer (n-1 subunits) + Prenol-45n teichoic acid <=> glycerol teichoic acid (n=45), linked, unsubstituted + Undecaprenyl phosphate  (cytosol)
   Genes: (SAE_RS15920 or SAE_RS17095) and (SAE_RS15915 or SAE_RS17100)

16. Polyglycerol-phosphate alpha-glucosyltransferase (PGPGT)
   Prenol-45n teichoic acid + 45 UDPglucose <=> 45 proton + Prenol-45n teichoic acid-glucose substituted + 45 UDP  (cytosol)

17. Ethanolamine ammonia-lyase (ETHAAL), EC 4.3.1.7
   Ethanolamine => Acetaldehyde + Ammonium  (cytosol)
   Genes: SAE_RS13585 or SAE_RS13580

18. glucosamine-1-phosphate N-acetyltransferase (G1PACT), EC 2.3.1.157
   Acetyl-CoA + D-Glucosamine 1-phosphate => N-Acetyl-D-glucosamine 1-phosphate + Coenzyme A + proton  (cytosol)
   Genes: 1157362.3.101_5_4.peg

19. glutamine synthetase (uaaAgld) (GLNSP1), EC 6.3.1.2
   ATP + Ammonium + Undecaprenyl-diphospho-N-acetylmuramoyl-(N-acetylglucosamine)-L-alanyl-D-glutamyl-L-lysyl-D-alanyl-D-alanine => ADP + proton + hydrogenphosphate + Undecaprenyl-diphospho-N-acetylmuramoyl-(N-acetylglucosamine)-L-alanyl-D-glutaminyl-L-lysyl-D-alanyl-D-alanine  (cytosol)
   Genes: SAE_RS15805

20. Hexadecanoyl(palmitoyl)-glycerol-3-phosphate O-acyltransferase (HDG3PACT)
   Glycerol 3-phosphate + fa6coa,Iso-C16:0 CoA Isohexadecanoyl-CoA <=> 1-hexadecanoyl-sn-glycerol 3-phosphate + Coenzyme A  (cytosol)
   Genes: SAE_RS13640 and SAE_RS05970

21. isoheptadecanoyl-UDP-glucosyltransferase (monoglucosyl) (IHDUDPMG)
   1,2-Diisoheptadecanoyl-sn-glycerol + UDPglucose <=> proton + Monoglucosyl-1,2 diisoheptadecanoylglycerol + UDP  (cytosol)

22. isoheptadecanoyl-UDP-glucosyltransferase (diglucosyl) (IHDUDPG)
   Monoglucosyl-1,2 diisoheptadecanoylglycerol + UDPglucose <=> Diglucosyl-1,2 diisoheptadecanoylglycerol + proton + UDP  (cytosol)

23. isoheptadecanoyl-lipoteichoic acid synthesis (n=24), linked, unsubstituted (TECA1SI17), EC 2.7.8.12
   24 CDPglycerol + Diglucosyl-1,2 diisoheptadecanoylglycerol <=> 24 CMP + 24 proton + Isoheptadecanoyllipoteichoic acid (n=24), linked, unsubstituted  (cytosol)
   Genes: SAE_RS17135

24. Isoheptadecanoyl-lipoteichoic acid synthesis n=24 linked glucose substituted (TECA2SI17)
   Isoheptadecanoyllipoteichoic acid (n=24), linked, unsubstituted + 24 UDPglucose <=> 24 proton + Isoheptadecanoyllipoteichoic acid (n=24), linked, glucose substituted + 24 UDP  (cytosol)

25. Isoheptadecanoyl-lipoteichoic acid synthesis n=24 unlinked D-alanine substituted (TECA3SI17)
   24 D-alanine + 24 ATP + Isoheptadecanoyllipoteichoic acid (n=24), linked, unsubstituted => 24 AMP + 24 Water + Isoheptadecanoyllipoteichoic acid (n=24), linked, D-alanine substituted + 24 Diphosphate  (cytosol)
   Genes: SAE_RS18130

26. isoheptadecanoyl-lipoteichoic acid synthesis (n=24), linked, N-acetylglucosamine substituted (TECA5SI17), EC 2.7.8.-
   Isoheptadecanoyllipoteichoic acid (n=24), linked, unsubstituted + 24 UDP-N-acetyl-alpha-D-glucosamine(2-) <=> 24 proton + Isoheptadecanoyllipoteichoic acid (n=24), linked, N-acetyl-D-glucosamine + 24 UDP  (cytosol)
   Genes: SAE_RS15980

27. phosphoglucosamine mutase (PGAMT), EC 5.4.2.10
   D-Glucosamine 1-phosphate <=> D-Glucosamine 6-phosphate  (cytosol)
   Genes: 1157362.3.1997_3.peg

28. Stearoyl-glycerol-3-phosphate O-acyltransferase (SGAT)
   Glycerol 3-phosphate + Stearoyl-CoA (n-C18:0CoA) => 1-octadecanoyl-sn-glycerol 3-phosphate + Coenzyme A  (cytosol)
   Genes: SAE_RS05970 and SAE_RS13640

29. Stearoyl-UDP-glucosyltransferase monoglucosyl (SUDPMGT)
   1,2-Diacyl-sn-glycerol (dioctadecanoyl, n-C18:0) + UDPglucose => proton + Monoglucosyl-1,2 distearoylglycerol + UDP  (cytosol)

30. Stearoyl-UDP-glucosyltransferase diglucosyl (SUDPDGT)
   Monoglucosyl-1,2 distearoylglycerol + UDPglucose => Diglucosyl-1,2 distearoylglycerol + proton + UDP  (cytosol)

31. stearoyl-lipoteichoic acid synthesis (n=24), linked, unsubstituted (TECA1S180), EC 2.7.8.12
   24 CDPglycerol + Diglucosyl-1,2 distearoylglycerol <=> 24 CMP + 24 proton + Stearoyllipoteichoic acid (n=24), linked, unsubstituted  (cytosol)
   Genes: SAE_RS17135

32. Stearoyl-lipoteichoic acsd synthesis n=24 linked glucose substituted (TECA2S180)
   Stearoyllipoteichoic acid (n=24), linked, unsubstituted + 24 UDPglucose <=> 24 proton + Stearoyllipoteichoic acid (n=24), linked, glucose substituted + 24 UDP  (cytosol)

33. Stearoyl-lipoteichoic acid synthesis n=24 unlinked D-alanine substituted (TECA3S180)
   24 D-alanine + 24 ATP + Stearoyllipoteichoic acid (n=24), linked, unsubstituted => 24 AMP + 24 Water + 24 Diphosphate + Stearoyllipoteichoic acid (n=24), linked, D-alanine substituted  (cytosol)
   Genes: SAE_RS18130

34. stearoyl-lipoteichoic acid synthesis (n=24), linked, N-acetylglucosamine substituted (TECA5S180), EC 2.7.8.-
   Stearoyllipoteichoic acid (n=24), linked, unsubstituted + 24 UDP-N-acetyl-alpha-D-glucosamine(2-) <=> 24 proton + Stearoyllipoteichoic acid (n=24), linked, N-acetyl-D-glucosamine + 24 UDP  (cytosol)
   Genes: SAE_RS15980

35. Tetradecanoyl-CoA(myristoyl)-glycerol-3-phosphate O-acyltransferase (TDG3PACT)
   Glycerol 3-phosphate + Tetradecanoyl-CoA (n-C14:0CoA) <=> 1-tetradecanoyl-sn-glycerol 3-phosphate + Coenzyme A  (cytosol)
   Genes: SAE_RS05970 and SAE_RS13640

36. DTDP-4-Dehydrorhamnose 3, 5-Epimerase (TDPDRE), EC 5.1.3.13
   dTDP-4-dehydro-6-deoxy-alpha-D-glucose(2-) => dTDP-4-dehydro-6-deoxy-L-mannose(2-)  (cytosol)
   Genes: SAE_RS15955

37. myristoyl-lipoteichoic acid synthesis (n=24), linked, unsubstituted (TECA1S140), EC 2.7.8.12
   24 CDPglycerol + Diglucosyl-1,2 dimyristoylglycerol <=> 24 CMP + 24 proton + Myristoyllipoteichoic acid (n=24), linked, unsubstituted  (cytosol)
   Genes: SAE_RS17135

38. Myristoyl-lipoteichoic acid synthesis n=24 unlinked D-alanine substituted (TECA3S140)
   24 D-alanine + 24 ATP + Myristoyllipoteichoic acid (n=24), linked, unsubstituted => 24 AMP + 24 Water + Myristoyllipoteichoic acid (n=24), linked, D-alanine substituted + 24 Diphosphate  (cytosol)
   Genes: SAE_RS18130

39. myristoyl-lipoteichoic acid synthesis (n=24), linked, N-acetylglucosamine substituted (TECA5S140), EC 2.7.8.-
   Myristoyllipoteichoic acid (n=24), linked, unsubstituted + 24 UDP-N-acetyl-alpha-D-glucosamine(2-) <=> 24 proton + Myristoyllipoteichoic acid (n=24), linked, N-acetyl-D-glucosamine + 24 UDP  (cytosol)
   Genes: SAE_RS15980

40. palmitoyl-lipoteichoic acid synthesis (n=24), linked, unsubstituted (TECA1S160), EC 2.7.8.12
   24 CDPglycerol + Diglucosyl-1,2 dipalmitoylglycerol <=> 24 CMP + 24 proton + Palmitoyllipoteichoic acid (n=24), linked, unsubstituted  (cytosol)
   Genes: SAE_RS17135

41. Palmitoyl-lipoteichoic acid synthesis n=24 unlinked D-alanine substituted (TECA3S160)
   24 D-alanine + 24 ATP + Palmitoyllipoteichoic acid (n=24), linked, unsubstituted => 24 AMP + 24 Water + Palmitoyllipoteichoic acid (n=24), linked, D-alanine substituted + 24 Diphosphate  (cytosol)
   Genes: SAE_RS18130

42. palmitoyl-lipoteichoic acid synthesis (n=24), linked, N-acetylglucosamine substituted (TECA5S160), EC 2.7.8.-
   Palmitoyllipoteichoic acid (n=24), linked, unsubstituted + 24 UDP-N-acetyl-alpha-D-glucosamine(2-) <=> 24 proton + Palmitoyllipoteichoic acid (n=24), linked, N-acetyl-D-glucosamine + 24 UDP  (cytosol)
   Genes: SAE_RS15980

43. anteisopentadecanoyl-lipoteichoic acid synthesis (n=24), linked, unsubstituted (TECA1SAI15), EC 2.7.8.12
   24 CDPglycerol + Diglucosyl-1,2 dianteisopentadecanoylglycerol <=> Anteisopentadecanoyllipoteichoic acid (n=24), linked, unsubstituted + 24 CMP + 24 proton  (cytosol)
   Genes: SAE_RS17135

44. Anteisopentadecanoyl-lipoteichoic acid synthesis n=24 unlinked D-alanine substituted (TECA3SAI15)
   Anteisopentadecanoyllipoteichoic acid (n=24), linked, unsubstituted + 24 D-alanine + 24 ATP => Anteisopentadecanoyllipoteichoic acid (n=24), linked, D-alanine substituted + 24 AMP + 24 Water + 24 Diphosphate  (cytosol)
   Genes: SAE_RS18130

45. anteisopentadecanoyl-lipoteichoic acid synthesis (n=24), linked, N-acetylglucosamine substituted (TECA5SAI15), EC 2.7.8.-
   Anteisopentadecanoyllipoteichoic acid (n=24), linked, unsubstituted + 24 UDP-N-acetyl-alpha-D-glucosamine(2-) <=> Anteisopentadecanoyllipoteichoic acid (n=24), linked, N-acetyl-D-glucosamine + 24 proton + 24 UDP  (cytosol)
   Genes: SAE_RS15980

46. anteisoheptadecanoyl-lipoteichoic acid synthesis (n=24), linked, unsubstituted (TECA1SAI17), EC 2.7.8.12
   24 CDPglycerol + Diglucosyl-1,2 dianteisoheptadecanoylglycerol <=> Anteisoheptadecanoyllipoteichoic acid (n=24), linked, unsubstituted + 24 CMP + 24 proton  (cytosol)
   Genes: SAE_RS17135

47. Anteisoheptadecanoyl-lipoteichoic acid synthesis n=24 linked glucose substituted (TECA2SAI17)
   Anteisoheptadecanoyllipoteichoic acid (n=24), linked, unsubstituted + 24 UDPglucose <=> Anteisoheptadecanoyllipoteichoic acid (n=24), linked, glucose substituted + 24 proton + 24 UDP  (cytosol)

48. Anteisoheptadecanoyl-lipoteichoic acid synthesis n=24 unlinked D-alanine substituted (TECA3SAI17)
   Anteisoheptadecanoyllipoteichoic acid (n=24), linked, unsubstituted + 24 D-alanine + 24 ATP => Anteisoheptadecanoyllipoteichoic acid (n=24), linked, D-alanine substituted + 24 AMP + 24 Water + 24 Diphosphate  (cytosol)
   Genes: SAE_RS18130

49. anteisoheptadecanoyl-lipoteichoic acid synthesis (n=24), linked, N-acetylglucosamine substituted (TECA5SAI17), EC 2.7.8.-
   Anteisoheptadecanoyllipoteichoic acid (n=24), linked, unsubstituted + 24 UDP-N-acetyl-alpha-D-glucosamine(2-) <=> Anteisoheptadecanoyllipoteichoic acid (n=24), linked, N-acetyl-D-glucosamine + 24 proton + 24 UDP  (cytosol)
   Genes: SAE_RS15980

50. isotetradecanoyl-lipoteichoic acid synthesis (n=24), linked, unsubstituted (TECA1SI14), EC 2.7.8.12
   24 CDPglycerol + Diglucosyl-1,2 diisotetradecanoylglycerol <=> 24 CMP + 24 proton + Isotetradecanoyllipoteichoic acid (n=24), linked, unsubstituted  (cytosol)
   Genes: SAE_RS17135

51. Isotetradecanoyl-lipoteichoic acid synthesis n=24 unlinked D-alanine substituted (TECA3SI14)
   24 D-alanine + 24 ATP + Isotetradecanoyllipoteichoic acid (n=24), linked, unsubstituted => 24 AMP + 24 Water + Isotetradecanoyllipoteichoic acid (n=24), linked, D-alanine substituted + 24 Diphosphate  (cytosol)
   Genes: SAE_RS18130

52. isotetradecanoyl-lipoteichoic acid synthesis (n=24), linked, N-acetylglucosamine substituted (TECA5SI14), EC 2.7.8.-
   Isotetradecanoyllipoteichoic acid (n=24), linked, unsubstituted + 24 UDP-N-acetyl-alpha-D-glucosamine(2-) <=> 24 proton + Isotetradecanoyllipoteichoic acid (n=24), linked, N-acetyl-D-glucosamine + 24 UDP  (cytosol)
   Genes: SAE_RS15980

53. isopentadecanoyl-lipoteichoic acid synthesis (n=24), linked, unsubstituted (TECA1SI15), EC 2.7.8.12
   24 CDPglycerol + Diglucosyl-1,2 diisopentadecanoylglycerol <=> 24 CMP + 24 proton + Isopentadecanoyllipoteichoic acid (n=24), linked, unsubstituted  (cytosol)
   Genes: SAE_RS17135

54. Isopentadecanoyl-lipoteichoic acid synthesis n=24 unlinked D-alanine substituted (TECA3SI15)
   24 D-alanine + 24 ATP + Isopentadecanoyllipoteichoic acid (n=24), linked, unsubstituted => 24 AMP + 24 Water + Isopentadecanoyllipoteichoic acid (n=24), linked, D-alanine substituted + 24 Diphosphate  (cytosol)
   Genes: SAE_RS18130

55. isopentadecanoyl-lipoteichoic acid synthesis (n=24), linked, N-acetylglucosamine substituted (TECA5SI15), EC 2.7.8.-
   Isopentadecanoyllipoteichoic acid (n=24), linked, unsubstituted + 24 UDP-N-acetyl-alpha-D-glucosamine(2-) <=> 24 proton + Isopentadecanoyllipoteichoic acid (n=24), linked, N-acetyl-D-glucosamine + 24 UDP  (cytosol)
   Genes: SAE_RS15980

56. isohexadecanoyl-lipoteichoic acid synthesis (n=24), linked, unsubstituted (TECA1SI16), EC 2.7.8.12
   24 CDPglycerol + Diglucosyl-1,2 diisohexadecanoylglycerol <=> 24 CMP + 24 proton + Isohexadecanoyllipoteichoic acid (n=24), linked, unsubstituted  (cytosol)
   Genes: SAE_RS17135

57. Isohexadecanoyl-lipoteichoic acid synthesis n=24 unlinked D-alanine substituted (TECA3SI16)
   24 D-alanine + 24 ATP + Isohexadecanoyllipoteichoic acid (n=24), linked, unsubstituted => 24 AMP + 24 Water + Isohexadecanoyllipoteichoic acid (n=24), linked, D-alanine substituted + 24 Diphosphate  (cytosol)
   Genes: SAE_RS18130

58. isohexadecanoyl-lipoteichoic acid synthesis (n=24), linked, N-acetylglucosamine substituted (TECA5SI16), EC 2.7.8.-
   Isohexadecanoyllipoteichoic acid (n=24), linked, unsubstituted + 24 UDP-N-acetyl-alpha-D-glucosamine(2-) <=> 24 proton + Isohexadecanoyllipoteichoic acid (n=24), linked, N-acetyl-D-glucosamine + 24 UDP  (cytosol)
   Genes: SAE_RS15980

59. UDP-N-acetylenolpyruvoylglucosamine reductase (UAPGR), EC 1.1.1.158
   proton + Nicotinamide adenine dinucleotide phosphate - reduced + UDP-N-acetyl-3-O-(1-carboxyvinyl)-D-glucosamine => Nicotinamide adenine dinucleotide phosphate + UDP-N-acetylmuramate  (cytosol)
   Genes: SAE_RS18075

60. UDP-N-acetylmuramoyl-L-alanine synthetase (UAMAS), EC 6.3.2.8
   L-alanine + ATP + UDP-N-acetylmuramate => ADP + proton + hydrogenphosphate + UDP-N-acetylmuramoyl-L-alanine  (cytosol)
   Genes: SAE_RS14895

61. UDP-N-acetylmuramoyl-L-alanyl-D-glutamate synthetase (UAMAGS), EC 6.3.2.9
   ATP + D-Glutamate + UDP-N-acetylmuramoyl-L-alanine => ADP + proton + hydrogenphosphate + UDP-N-acetylmuramoyl-L-alanyl-D-glutamate  (cytosol)
   Genes: SAE_RS10435

62. UDP-N-acetylmuramoyl-L-alanyl-D-glutamyl-meso-2,6-diaminopimelate synthetase (UAAGDS), EC 6.3.2.13
   meso-2,6-Diaminoheptanedioate + ATP + UDP-N-acetylmuramoyl-L-alanyl-D-glutamate => ADP + proton + hydrogenphosphate + UDP-N-acetylmuramoyl-L-alanyl-D-gamma-glutamyl-meso-2,6-diaminopimelate  (cytosol)

63. UDP-N-acetylmuramoyl-L-alanyl-D-glutamyl-meso-2,6-diaminopimeloyl-D-alanyl-D-alanine synthetase (UGMDDS), EC 6.3.2.15
   D-Alanyl-D-alanine + ATP + UDP-N-acetylmuramoyl-L-alanyl-D-gamma-glutamyl-meso-2,6-diaminopimelate => ADP + proton + hydrogenphosphate + UDP-N-acetylmuramoyl-L-alanyl-D-glutamyl-meso-2,6-diaminopimeloyl-D-alanyl-D-alanine  (cytosol)

64. Undecaprenyl diphosphate synthase (UDCPDPS), EC 2.5.1.31
   Farnesyl diphosphate + 8 Isopentenyl diphosphate => 8 Diphosphate + Undecaprenyl diphosphate  (cytosol)
   Genes: SAE_RS17145

Genes: SAE_RS15980, SAE_RS18135, SAE_RS18140, SAE_RS18130, SAE_RS18145, SAE_RS17135, SAE_RS11380, SAE_RS13585, SAE_RS13580, 1157362.3.101_5_4.peg, SAE_RS15805, SAE_RS13640, SAE_RS05970, SAE_RS10430, SAE_RS14110, SAE_RS08960, SAE_RS11260, 1157362.3.1997_3.peg, SAE_RS15955, SAE_RS15915, SAE_RS17100, SAE_RS15920, SAE_RS17095, SAE_RS10440, SAE_RS10435, SAE_RS14895, SAE_RS18075, SAE_RS16875, SAE_RS17145